One subsystem of AGORA2 Staphylococcus aureus M1188, a genome-scale metabolic model of Staphylococcus aureus M1188, version 2.01: 6 reactions and 6 genes.

- D-Fructose 1-phosphate <-> Dihydroxyacetone phosphate + D-Glyceraldehyde in the cytosol. D-Fructose 1-Phosphate D-Glyceraldehyde-3-Phosphate-Lyase (EC 4.1.2.13), encoded by U71_RS12305.
- ATP + D-Mannose -> ADP + H+ + D-Mannose 6-phosphate in the cytosol. Hexokinase (D-Mannose:ATP) (EC 2.7.1.1, 2.7.1.7), no gene assigned.
- D-Mannose 6-phosphate <-> D-Fructose 6-phosphate in the cytosol. Mannose-6-Phosphate Isomerase (EC 5.3.1.8), encoded by U71_RS14840 or U71_RS12395.
- D-Mannitol 1-phosphate + NAD+ <-> D-Fructose 6-phosphate + H+ + NADH in the cytosol. mannitol-1-phosphate 5-dehydrogenase (EC 1.1.1.17), encoded by U71_RS12450.
- D-Mannose 1-phosphate <-> D-Mannose 6-phosphate in the cytosol. Phosphomannomutase (EC 5.4.2.8), encoded by U71_RS14090.
- ATP + D-Fructose -> ADP + D-Fructose 6-phosphate + H+ in the cytosol. Hexokinase (D-Fructose:ATP) (EC 2.7.1.1, 2.7.1.4), encoded by U71_RS11875.

Genes: U71_RS12305, U71_RS11875, U71_RS12450, U71_RS14840, U71_RS12395, U71_RS14090

Subsystem: Fructose and mannose metabolism